urea cycle in an organism or community that the file does not name
Subsystem of output_orthofinder_from_HS (PaulineGHG/aucomana), a genome-scale metabolic model of an organism or community that the file does not name. It holds 4 reactions and 6 genes.

1. carbamoyl-phosphate synthase (RXN-13202)
   2 ATP + hydrogencarbonate + ammonium -> 2 ADP + phosphate + carbamoyl phosphate + 2 H+  (cytosol)
   Genes: (SF0029) or (SF0030)

2. ornithine carbamoyltransferase (ORNCARBAMTRANSFER-RXN)
   L-ornithine + carbamoyl phosphate <-> H+ + L-citrulline + phosphate  (cytosol)
   Genes: SF4235

3. argininosuccinate synthase (ARGSUCCINSYN-RXN)
   L-aspartate + ATP + L-citrulline -> H+ + L-arginino-succinate + diphosphate + AMP  (cytosol)
   Genes: SF3213

4. argininosuccinate lyase (ARGSUCCINLYA-RXN)
   L-arginino-succinate <-> fumarate + L-arginine  (cytosol)
   Genes: (SF4181) or (SF4037)